myb71 (jotech/gapseq): L-aspartate degradation II (aerobic)
Organism: an organism or community that the file does not name
4 reactions and 5 genes.

1. L-Glutamate:ammonia ligase (ADP-forming), EC 6.3.1.2
   NH3 + ATP + L-Glutamate => Phosphate + H+ + ADP + L-Glutamine  (cytosol)
   Genes: MYb71_1_1430 or MYb71_2_664 or MYb71_2_856

2. L-Aspartate ammonia-lyase, EC 3.5.1.38, 3.5.1.2
   L-Aspartate => NH3 + Fumarate  (cytosol)
   Genes: MYb71_1_2628 or MYb71_2_1716

3. glutamine synthetase, putative, EC 6.3.1.2
   NH3 + ATP + Undecaprenyl-diphospho-N-acetylmuramoyl-(N-acetylglucosamine)-L-alanyl-D-glutamyl-L-lysyl-D-alanyl-D-alanine => Phosphate + H+ + ADP + Undecaprenyl-diphospho-N-acetylmuramoyl-(N-acetylglucosamine)-L-alanyl-D-glutaminyl-L-lysyl-D-alanyl-D-alanine  (cytosol)
   Genes: MYb71_1_1430 or MYb71_2_664 or MYb71_2_856

4. glutamine synthetase, putative, EC 6.3.1.2
   NH3 + ATP + Undecaprenyl-diphospho-N-acetylmuramoyl--N-acetylglucosamine-L-ala-D-glu-meso-2-6-diaminopimeloyl-D-ala-D-ala => Phosphate + H+ + ADP + Undecaprenyl-diphospho-N-acetylmuramoyl-(N-acetylglucosamine)-L-alanyl-D-glutaminyl-meso-2,6-diaminopimeloyl-D-alanyl-D-alanine  (cytosol)
   Genes: MYb71_1_1430 or MYb71_2_664 or MYb71_2_856

Genes: MYb71_1_1430, MYb71_2_664, MYb71_2_856, MYb71_1_2628, MYb71_2_1716